# beta-Lactam resistance - Planococcus sp. PAMC 21323
KEGG pathway pln01501
Organism: Planococcus sp. PAMC 21323 (Prokaryotes > Bacteria > Bacilli > Planococcus)
Genes are placed on KEGG's reference pathway by orthology. The organism may not use every step.
Class: Human Diseases > Drug resistance: antimicrobial

[Interactions and regulation (reference wiring, genes placed by orthology)]
* beta-Lactam antibiotics inhibits Plano_1754 [mrcA], Plano_1068 [pbp1b] and Plano_0172 [abcA].
* beta-Lactam antibiotics indirectly activates Plano_0152 [oppA] group (Plano_0152 [oppA], Plano_2105 [oppA], Plano_0153 [oppB], Plano_2104 [oppB], Plano_0154 [oppC], Plano_2103 [oppC], Plano_0155 [oppD], Plano_2102 [oppD], Plano_2101 [oppF]).
* Plano_0152 [oppA] group indirectly activates Plano_0481 [nagZ].

[Genes]
* Plano_0481: glycoside hydrolase family protein [K01207; EC 3.2.1.52]
* Plano_0152: oligopeptide ABC transporter, periplasmic oligopeptide-binding protein OppA [K15580]
* Plano_2105: oligopeptide ABC transporter substrate binding protein [K15580]
* Plano_0153: oligopeptide ABC transporter, permease protein OppB [K15581]
* Plano_2104: oligopeptide ABC transporter, permease protein [K15581]
* Plano_0154: oligopeptide ABC transporter, permease protein OppC [K15582]
* Plano_2103: oligopeptide ABC transporter, permease protein [K15582]
* Plano_0155: oligopeptide ABC transporter, ATP-binding protein OppD [K15583]
* Plano_2102: oligopeptide ABC transporter, ATP-binding protein [K15583]
* Plano_2101: ABC transporter, ATP-binding protein [K10823]
* Plano_0172: multidrug ABC transporter permease [K18104; EC 7.6.2.2]
* Plano_1754: penicillin-binding protein [K05366; EC 2.4.99.28, 3.4.16.4]
* Plano_1068: glycosyltransferase family protein [K03693]
